1496.5990.PATRIC.KEGGprot.bhi (csbl/cdifficile_diet_interactions): Histidine metabolism
Organism: an organism or community that the file does not name
14 reactions and 20 genes.
The model file names no subsystems; reactions are grouped by the subsystem or pathway that their identifiers have in BiGG, VMH, KEGG or MetaCyc, so a group may be only a fragment of its pathway.
Gene identifiers with a prefix, such as cdc:CD196_2070, appear to be sequence matches in KEGG and can belong to other species.

- Imidazole acetaldehyde + H2O + NAD ⇌ 4-Imidazoleacetate + NADH + 2 H+ in the cytosol. Imidazole acetaldehyde:NAD+ oxidoreductase (EC 1.2.1.3), encoded by cdc:CD196_2070.
- 4-Imidazolone-5-propanoate + H2O → N-Formimino-L-glutamate in the cytosol. 4-imidazolone-5-propanoate amidohydrolase (EC 3.5.2.7), encoded by abi:Aboo_1291 or tpk:JO40_03860.
- 5-Formiminotetrahydrofolate + L-Glutamate ⇌ Tetrahydrofolate + N-Formimino-L-glutamate in the cytosol. 5-Formiminotetrahydrofolate:L-glutamate N-formiminotransferase (EC 2.1.2.5), encoded by ttr:Tter_0694.
- ATP + PRPP → Phosphoribosyl-ATP + PPi + H+ in the cytosol. Phosphoribosyladenosine Triphosphate:Pyrophosphate Phosphoribosyltransferase (EC 2.4.2.17), encoded by cdf:CD630_15470 or cdf:CD630_15480.
- H2O + Phosphoribosyl-ATP → Phosphoribosyl-AMP + PPi + 2 H+ in the cytosol. Phosphoribosyl-Atp Pyrophosphatase (EC 3.6.1.31), encoded by cdf:CD630_15540.
- H2O + Phosphoribosyl-AMP ⇌ phosphoribosylformiminoaicar-phosphate in the cytosol. 1-(5-phospho-D-ribosyl)-AMP 1,6-hydrolase (EC 3.5.4.19), encoded by cdf:CD630_15540.
- phosphoribosylformiminoaicar-phosphate ⇌ phosphoribulosylformimino-AICAR-phosphate in the cytosol. 1-(5-Phosphoribosyl)-5-[(5-Phosphoribosylamino)Methylideneamino]Imidazole-4-Carboxamide Ketol-Isomerase (EC 5.3.1.16), encoded by cdf:CD630_15520.
- phosphoribulosylformimino-AICAR-phosphate + L-Glutamine → D-erythro-imidazol-glycerol-phosphate + AICAR + L-Glutamate + H+ in the cytosol. GLUTAMIDOTRANS-RXN (EC 2.4.2.-, 4.1.3.-, 4.3.2.10), encoded by cdc:CD196_1425 or cdf:CD630_15510.
- imidazole acetol-phosphate + L-Glutamate ⇌ 2-Oxoglutarate + L-histidinol-phosphate in the cytosol. 5-Amino-2-oxopentanoate:2-oxoglutarate aminotransferase (EC 2.6.1.9), encoded by cdf:CD630_15490 or cdf:CD630_22000 or tep:TepRe1_2041.
- L-histidinol-phosphate + H2O → L-Histidinol + Phosphate in the cytosol. HISTIDPHOS-RXN (EC 3.1.3.15), encoded by cdf:CD630_10690 or cdf:CD630_21910 or meku:HUW50_06775 or bfi:CIY_04910 or cdc:CD196_0683.
- NAD + L-Histidinol ⇌ NADH + H+ + L-Histidinal in the cytosol. Histidinol dehydrogenase (EC 1.1.1.23), encoded by cdf:CD630_15820.
- L-Histidinal + H2O + NAD ⇌ L-Histidine + NADH + 2 H+ in the cytosol. Histidinal dehydrogenase (EC 1.1.1.23), encoded by cdf:CD630_15820.
- D-erythro-imidazol-glycerol-phosphate → H2O + imidazole acetol-phosphate in the cytosol. D-erythro-1-(Imidazol-4-yl)glycerol 3-phosphate hydro-lyase (EC 4.2.1.19), encoded by cdf:CD630_15500.
- 4-Imidazolone-5-propanoate ⇌ H2O + Urocanate in the cytosol. 4,5-Dihydro-4-oxo-5-imidazolepropanoate hydro-lyase (EC 4.2.1.49), no gene assigned.

Genes: cdc:CD196_1425, cdf:CD630_15510, cdc:CD196_2070, cdf:CD630_15520, abi:Aboo_1291, tpk:JO40_03860, cdf:CD630_15470, cdf:CD630_15480, ttr:Tter_0694, cdf:CD630_10690, cdf:CD630_21910, meku:HUW50_06775, bfi:CIY_04910, cdc:CD196_0683, cdf:CD630_15820, cdf:CD630_15490, cdf:CD630_22000, tep:TepRe1_2041, cdf:CD630_15500, cdf:CD630_15540